Glycine and Serine Metabolism in Rudanella lutea DSM 19387
Subsystem of EMBL GEMs Rudanella lutea DSM 19387, a genome-scale metabolic model of Rudanella lutea DSM 19387. It holds 8 reactions and 11 genes.
The model file names no subsystems; reactions are grouped by the subsystem or pathway that their identifiers have in BiGG, VMH, KEGG or MetaCyc, so a group may be only a fragment of its pathway.

reaction | equation | compartment | EC | gene rule | PMID
D-serine dehydrogenase | NADP+ + D-Serine <=> 2-Aminomalonate semialdehyde + H+ + NADPH | cytosol | - | WP_019986720.1 | -
L-serine dehydrogenase | NADP+ + L-Serine <=> 2-Aminomalonate semialdehyde + H+ + NADPH | cytosol | 1.1.1.276 | WP_019986720.1 or WP_019990514.1 | -
Glycine hydroxymethyltransferase, reversible | L-Serine + 5,6,7,8-Tetrahydrofolate <=> Glycine + H2O + 5,10-Methylenetetrahydrofolate | cytosol | 2.1.2.1 | WP_044130383.1 | -
Glycine C-acetyltransferase | Acetyl-CoA + Glycine <=> L-2-Amino-3-oxobutanoate + CoA | cytosol | 2.3.1.37 | WP_019989784.1 or WP_027303008.1 | -
Glycerate kinase | ATP + (R)-Glycerate => D-Glycerate 2-phosphate + ADP + H+ | cytosol | 2.7.1.31 | WP_019987219.1 | -
Phosphoglycerate dehydrogenase | 3-Phospho-D-glycerate + NAD+ => 3-Phosphohydroxypyruvate + H+ + NADH | cytosol | 1.1.1.95 | WP_019988307.1 or WP_019989131.1 | -
Phosphoserine transaminase | 3-Phosphohydroxypyruvate + L-Glutamate => 2-Oxoglutarate + O-Phospho-L-serine | cytosol | 2.6.1.52 | WP_019989132.1 | -
L-serine deaminase | L-Serine => Ammonium + Pyruvate | cytosol | 4.3.1.19 | WP_019990045.1 or WP_027302720.1 | -

Genes: WP_019986720.1, WP_044130383.1, WP_019989784.1, WP_027303008.1, WP_019987219.1, WP_019990514.1, WP_019988307.1, WP_019989131.1, WP_019989132.1, WP_019990045.1, WP_027302720.1